A KEGG organism pathway
Organism: Acinetobacter colistiniresistens (Prokaryotes > Bacteria > other Gammaproteobacteria > Acinetobacter) (part 1 of 2)
Derived from the reference map by orthology, which does not show that the pathway is active here.

Reaction sequence 1:
1. L-Glutamate => L-Glutamyl-tRNA(Glu). tRNA(Glu) + L-Glutamate + ATP <=> L-Glutamyl-tRNA(Glu) + Diphosphate + AMP (R05578, EC 6.1.1.17). Catalysed by glutamyl-tRNA synthetase: gltX (NQU59_04850).
2. L-Glutamyl-tRNA(Glu) => (S)-4-Amino-5-oxopentanoate. L-Glutamyl-tRNA(Glu) + NADPH + H+ <=> (S)-4-Amino-5-oxopentanoate + tRNA(Glu) + NADP+ (R04109, EC 1.2.1.70). Catalysed by glutamyl-tRNA reductase: hemA (NQU59_17655).
3. (S)-4-Amino-5-oxopentanoate => 5-Aminolevulinate. 5-Aminolevulinate <=> (S)-4-Amino-5-oxopentanoate (R02272, EC 5.4.3.8). Catalysed by glutamate-1-semialdehyde 2,1-aminomutase: hemL (NQU59_08500).
4. 5-Aminolevulinate => Porphobilinogen. 2 5-Aminolevulinate <=> Porphobilinogen + 2 H2O (R00036, EC 4.2.1.24). Catalysed by porphobilinogen synthase: hemB (NQU59_17330).
5. Porphobilinogen => Hydroxymethylbilane. 4 Porphobilinogen + H2O <=> Hydroxymethylbilane + 4 Ammonia (R00084, EC 2.5.1.61). Catalysed by hydroxymethylbilane synthase: hemC (NQU59_01995).
6. Hydroxymethylbilane => Uroporphyrinogen III. Hydroxymethylbilane <=> Uroporphyrinogen III + H2O (R03165, EC 4.2.1.75). Catalysed by uroporphyrinogen-III synthase: NQU59_01990.
7. Uroporphyrinogen III => Coproporphyrinogen III. Uroporphyrinogen III <=> Coproporphyrinogen III + 4 CO2 (R03197, EC 4.1.1.37). Catalysed by uroporphyrinogen decarboxylase: hemE (NQU59_08940).
8. Coproporphyrinogen III => Protoporphyrinogen IX. Coproporphyrinogen III + Oxygen <=> Protoporphyrinogen IX + 2 CO2 + 2 H2O (R03220, EC 1.3.3.3). Catalysed by coproporphyrinogen III oxidase: hemF (NQU59_05430).
9. Protoporphyrinogen IX => Protoporphyrin. Protoporphyrinogen IX + 3 Acceptor <=> Protoporphyrin + 3 Reduced acceptor (R12605, EC 1.3.99.-). Catalysed by protoporphyrinogen IX oxidase: hemJ (NQU59_17560).
10. Protoporphyrin => Heme. Protoporphyrin + Fe2+ <=> Heme + 2 H+ (R00310, EC 4.98.1.1). Catalysed by protoporphyrin/coproporphyrin ferrochelatase: hemH (NQU59_01395).

Reaction sequence 2:
1. Malonyl-[acyl-carrier protein] => Malonyl-[acp] methyl ester. S-Adenosyl-L-methionine + Malonyl-[acyl-carrier protein] <=> S-Adenosyl-L-homocysteine + Malonyl-[acp] methyl ester (R09543, EC 2.1.1.197). Catalysed by malonyl-CoA O-methyltransferase: bioC (NQU59_17880).
2. Malonyl-[acp] methyl ester => 3-Ketoglutaryl-[acp] methyl ester. Malonyl-[acp] methyl ester + Malonyl-[acyl-carrier protein] <=> 3-Ketoglutaryl-[acp] methyl ester + CO2 + Acyl-carrier protein (R10115, EC 2.3.1.41). Catalysed by 3-oxoacyl-[acyl-carrier-protein] synthase I: NQU59_17555.
3. 3-Ketoglutaryl-[acp] methyl ester => 3-Hydroxyglutaryl-[acp] methyl ester. 3-Ketoglutaryl-[acp] methyl ester + NADPH + H+ <=> 3-Hydroxyglutaryl-[acp] methyl ester + NADP+ (R10116, EC 1.1.1.100). Catalysed by 3-oxoacyl-[acyl-carrier protein] reductase: NQU59_01315, NQU59_03595, NQU59_10790, NQU59_16830, fabG (NQU59_17755).
4. 3-Hydroxyglutaryl-[acp] methyl ester => Enoylglutaryl-[acp] methyl ester. 3-Hydroxyglutaryl-[acp] methyl ester <=> Enoylglutaryl-[acp] methyl ester + H2O (R10117, EC 4.2.1.59). Catalysed by 3-hydroxyacyl-[acyl-carrier-protein] dehydratase: fabZ (NQU59_12315).
5. Enoylglutaryl-[acp] methyl ester => Glutaryl-[acp] methyl ester. Enoylglutaryl-[acp] methyl ester + NADPH + H+ <=> Glutaryl-[acp] methyl ester + NADP+ (R10118, EC 1.3.1.10). Catalysed by enoyl-[acyl-carrier protein] reductase I: NQU59_00665.
6. Glutaryl-[acp] methyl ester => 3-Ketopimeloyl-[acp] methyl ester. Glutaryl-[acp] methyl ester + Malonyl-[acyl-carrier protein] <=> 3-Ketopimeloyl-[acp] methyl ester + CO2 + Acyl-carrier protein (R10119, EC 2.3.1.41). Catalysed by 3-oxoacyl-[acyl-carrier-protein] synthase I: NQU59_17555.
7. 3-Ketopimeloyl-[acp] methyl ester => 3-Hydroxypimeloyl-[acp] methyl ester. 3-Ketopimeloyl-[acp] methyl ester + NADPH + H+ <=> 3-Hydroxypimeloyl-[acp] methyl ester + NADP+ (R10120, EC 1.1.1.100). Catalysed by 3-oxoacyl-[acyl-carrier protein] reductase: NQU59_01315, NQU59_03595, NQU59_10790, NQU59_16830, fabG.
8. 3-Hydroxypimeloyl-[acp] methyl ester => Enoylpimeloyl-[acp] methyl ester. 3-Hydroxypimeloyl-[acp] methyl ester <=> Enoylpimeloyl-[acp] methyl ester + H2O (R10121, EC 4.2.1.59). Catalysed by 3-hydroxyacyl-[acyl-carrier-protein] dehydratase: fabZ.
9. Enoylpimeloyl-[acp] methyl ester => Pimeloyl-[acyl-carrier protein] methyl ester. Enoylpimeloyl-[acp] methyl ester + NADPH + H+ <=> Pimeloyl-[acyl-carrier protein] methyl ester + NADP+ (R10122, EC 1.3.1.10). Catalysed by enoyl-[acyl-carrier protein] reductase I: NQU59_00665.
10. Pimeloyl-[acyl-carrier protein] methyl ester => Pimeloyl-[acyl-carrier protein]. Pimeloyl-[acyl-carrier protein] methyl ester + H2O <=> Pimeloyl-[acyl-carrier protein] + Methanol (R09725, EC 3.1.1.85). Catalysed by pimeloyl-[acyl-carrier protein] methyl ester esterase: NQU59_17895.

Reaction sequence 3:
1. L-Glutamyl-tRNA(Glu) => (S)-4-Amino-5-oxopentanoate. Reaction R04109 (hemA), as in step 2 of reaction sequence 1.
2. (S)-4-Amino-5-oxopentanoate => 5-Aminolevulinate. Reaction R02272 (hemL), as in step 3 of reaction sequence 1.
3. 5-Aminolevulinate => Porphobilinogen. Reaction R00036 (hemB), as in step 4 of reaction sequence 1.
4. Porphobilinogen => Hydroxymethylbilane. Reaction R00084 (hemC), as in step 5 of reaction sequence 1.
5. Hydroxymethylbilane => Uroporphyrinogen III. Reaction R03165 (NQU59_01990), as in step 6 of reaction sequence 1.
6. Uroporphyrinogen III => Precorrin 2. 2 S-Adenosyl-L-methionine + Uroporphyrinogen III <=> 2 S-Adenosyl-L-homocysteine + Precorrin 2 (R03194, EC 2.1.1.107). Catalysed by uroporphyrin-III C-methyltransferase / precorrin-2 dehydrogenase / sirohydrochlorin ferrochelatase: cysG (NQU59_07575).
7. Precorrin 2 => Sirohydrochlorin. Precorrin 2 + NAD+ <=> Sirohydrochlorin + NADH + H+ (R03947, EC 1.3.1.76). Catalysed by uroporphyrin-III C-methyltransferase / precorrin-2 dehydrogenase / sirohydrochlorin ferrochelatase: cysG.
8. Sirohydrochlorin => Siroheme. Siroheme + 2 H+ <=> Fe2+ + Sirohydrochlorin (R02864, EC 4.99.1.4). Catalysed by uroporphyrin-III C-methyltransferase / precorrin-2 dehydrogenase / sirohydrochlorin ferrochelatase: cysG.

Reaction sequence 4 (genes listed for only part of it):
1. GTP => Formamidopyrimidine nucleoside triphosphate. GTP + H2O <=> Formamidopyrimidine nucleoside triphosphate (R00428, EC 3.5.4.16). Catalysed by GTP cyclohydrolase IA: folE (NQU59_08965).
2. Formamidopyrimidine nucleoside triphosphate => 2,5-Diaminopyrimidine nucleoside triphosphate. Formamidopyrimidine nucleoside triphosphate + H2O <=> 2,5-Diaminopyrimidine nucleoside triphosphate + Formate (R05046, EC 3.5.4.16). Catalysed by GTP cyclohydrolase IA: folE.
3. 2,5-Diaminopyrimidine nucleoside triphosphate <=> 2,5-Diamino-6-(5'-triphosphoryl-3',4'-trihydroxy-2'-oxopentyl)-amino-4-oxopyrimidine (R05048, EC 3.5.4.16). Catalysed by GTP cyclohydrolase IA: folE.
4. 2,5-Diamino-6-(5'-triphosphoryl-3',4'-trihydroxy-2'-oxopentyl)-amino-4-oxopyrimidine => 7,8-Dihydroneopterin 3'-triphosphate. 7,8-Dihydroneopterin 3'-triphosphate + H2O <=> 2,5-Diamino-6-(5'-triphosphoryl-3',4'-trihydroxy-2'-oxopentyl)-amino-4-oxopyrimidine (R04639, EC 3.5.4.16). Catalysed by GTP cyclohydrolase IA: folE.
5. 7,8-Dihydroneopterin 3'-triphosphate => Dihydroneopterin phosphate. Reaction R04638. No gene is listed for this step.
6. Dihydroneopterin phosphate => 7,8-Dihydroneopterin. Reaction R04621. No gene is listed for this step.
* Alternative to steps 5-6: 7,8-Dihydroneopterin 3'-triphosphate => 7,8-Dihydroneopterin. 7,8-Dihydroneopterin 3'-triphosphate + 3 H2O <=> 7,8-Dihydroneopterin + 3 Orthophosphate (R04620, EC 3.1.3.1). Catalysed by alkaline phosphatase: NQU59_05875, NQU59_05880, phoA (NQU59_13485); alkaline phosphatase D: NQU59_07725, NQU59_08095.
7. 7,8-Dihydroneopterin => 6-(Hydroxymethyl)-7,8-dihydropterin. 7,8-Dihydroneopterin <=> Glycolaldehyde + 6-(Hydroxymethyl)-7,8-dihydropterin (R03504, EC 4.1.2.25). Catalysed by 7,8-dihydroneopterin aldolase/epimerase/oxygenase: folB (NQU59_14275).
8. 6-(Hydroxymethyl)-7,8-dihydropterin => 6-Hydroxymethyl-7,8-dihydropterin diphosphate. ATP + 6-(Hydroxymethyl)-7,8-dihydropterin <=> AMP + 6-Hydroxymethyl-7,8-dihydropterin diphosphate (R03503, EC 2.7.6.3). Catalysed by 2-amino-4-hydroxy-6-hydroxymethyldihydropteridine diphosphokinase: folK (NQU59_00260), NQU59_14270.
9. From the product of step 7: 6-(Hydroxymethyl)-7,8-dihydropterin => Dihydropteroate. 6-(Hydroxymethyl)-7,8-dihydropterin + 4-Aminobenzoate <=> Dihydropteroate + H2O (R03066, EC 2.5.1.15). Catalysed by dihydropteroate synthase: folP (NQU59_07850).
10. From the product of step 8: 6-Hydroxymethyl-7,8-dihydropterin diphosphate => Dihydropteroate. 6-Hydroxymethyl-7,8-dihydropterin diphosphate + 4-Aminobenzoate <=> Diphosphate + Dihydropteroate (R03067, EC 2.5.1.15). Catalysed by dihydropteroate synthase: folP.
11. Dihydropteroate => Dihydrofolate. ATP + Dihydropteroate + L-Glutamate <=> ADP + Orthophosphate + Dihydrofolate (R02237, EC 6.3.2.12, 6.3.2.17). Catalysed by dihydrofolate synthase / folylpolyglutamate synthase: folC (NQU59_06660).
12. Dihydrofolate <=> Tetrahydrofolate. Tetrahydrofolate + NAD+ <=> Dihydrofolate + NADH + H+ (R00936, EC 1.5.1.3). Catalysed by dihydrofolate reductase: NQU59_00940. Alternatively: Tetrahydrofolate + NADP+ <=> Dihydrofolate + NADPH + H+ (R00939, EC 1.5.1.3). Catalysed by dihydrofolate reductase: NQU59_00940.

Reaction sequence 5:
1. UMP <=> UDP. ATP + UMP <=> ADP + UDP (R00158, EC 2.7.4.22). Catalysed by uridylate kinase: pyrH (NQU59_12270).
2. UDP <=> UTP. ATP + UDP <=> ADP + UTP (R00156, EC 2.7.4.6). Catalysed by nucleoside-diphosphate kinase: ndk (NQU59_06290).
3. UTP => CTP. ATP + UTP + Ammonia <=> ADP + Orthophosphate + CTP (R00571, EC 6.3.4.2). Catalysed by CTP synthase: NQU59_13380. Alternatively: ATP + UTP + L-Glutamine + H2O <=> ADP + Orthophosphate + CTP + L-Glutamate (R00573, EC 6.3.4.2). Catalysed by CTP synthase: NQU59_13380.
4. CTP <=> CDP. ATP + CDP <=> ADP + CTP (R00570, EC 2.7.4.6). Catalysed by nucleoside-diphosphate kinase: ndk.

Reaction sequence 6:
1. Pantothenate => D-4'-Phosphopantothenate. ATP + Pantothenate <=> ADP + D-4'-Phosphopantothenate (R03018, EC 2.7.1.33). Catalysed by type III pantothenate kinase: NQU59_17980.
2. D-4'-Phosphopantothenate => (R)-4'-Phosphopantothenoyl-L-cysteine. CTP + D-4'-Phosphopantothenate + L-Cysteine <=> CMP + Diphosphate + (R)-4'-Phosphopantothenoyl-L-cysteine (R04231, EC 6.3.2.5). Catalysed by phosphopantothenoylcysteine decarboxylase / phosphopantothenate---cysteine ligase: coaBC (NQU59_00725).
3. (R)-4'-Phosphopantothenoyl-L-cysteine => Pantetheine 4'-phosphate. (R)-4'-Phosphopantothenoyl-L-cysteine <=> Pantetheine 4'-phosphate + CO2 (R03269, EC 4.1.1.36). Catalysed by phosphopantothenoylcysteine decarboxylase / phosphopantothenate---cysteine ligase: coaBC.
4. Pantetheine 4'-phosphate => Dephospho-CoA. ATP + Pantetheine 4'-phosphate <=> Diphosphate + Dephospho-CoA (R03035, EC 2.7.7.3). Catalysed by pantetheine-phosphate adenylyltransferase: coaD (NQU59_17615).
5. Dephospho-CoA => CoA. ATP + Dephospho-CoA <=> ADP + CoA (R00130, EC 2.7.1.24). Catalysed by dephospho-CoA kinase: coaE (NQU59_01700).

Reaction sequence 7:
1. Pimeloyl-[acyl-carrier protein] => 8-Amino-7-oxononanoate. Pimeloyl-[acyl-carrier protein] + L-Alanine <=> 8-Amino-7-oxononanoate + Acyl-carrier protein + CO2 (R10124, EC 2.3.1.47). Catalysed by 8-amino-7-oxononanoate synthase: NQU59_17885.
2. New starting compound: Pimeloyl-CoA => 8-Amino-7-oxononanoate. Pimeloyl-CoA + L-Alanine <=> 8-Amino-7-oxononanoate + CoA + CO2 (R03210, EC 2.3.1.47). Catalysed by 8-amino-7-oxononanoate synthase: NQU59_17885.
3. 8-Amino-7-oxononanoate => 7,8-Diaminononanoate. S-Adenosyl-L-methionine + 8-Amino-7-oxononanoate <=> S-Adenosyl-4-methylthio-2-oxobutanoate + 7,8-Diaminononanoate (R03231, EC 2.6.1.62). Catalysed by adenosylmethionine---8-amino-7-oxononanoate aminotransferase: bioA (NQU59_17890).
4. 7,8-Diaminononanoate => Dethiobiotin. ATP + 7,8-Diaminononanoate + CO2 <=> ADP + Orthophosphate + Dethiobiotin (R03182, EC 6.3.3.3). Catalysed by dethiobiotin synthetase: bioD (NQU59_17870).
5. Dethiobiotin => Biotin. Dethiobiotin + Sulfur donor + 2 S-Adenosyl-L-methionine + 2 e- + 2 H+ <=> Biotin + 2 L-Methionine + 2 5'-Deoxyadenosine (R01078, EC 2.8.1.6). Catalysed by biotin synthase: bioB (NQU59_11355).

Reaction sequence 8:
1. IMP => N6-(1,2-Dicarboxyethyl)-AMP. GTP + IMP + L-Aspartate <=> GDP + Orthophosphate + N6-(1,2-Dicarboxyethyl)-AMP (R01135, EC 6.3.4.4). Catalysed by adenylosuccinate synthase: NQU59_15450.
2. N6-(1,2-Dicarboxyethyl)-AMP => AMP. N6-(1,2-Dicarboxyethyl)-AMP <=> Fumarate + AMP (R01083, EC 4.3.2.2). Catalysed by adenylosuccinate lyase: purB (NQU59_09955).
3. AMP => ADP. ATP + AMP <=> 2 ADP (R00127, EC 2.7.4.3). Catalysed by adenylate kinase: adk (NQU59_08685).
4. ADP => ATP. ATP + NDP <=> ADP + Nucleoside triphosphate (R00331, EC 2.7.4.6). Catalysed by nucleoside-diphosphate kinase: ndk.

Reaction sequence 9:
1. Octanoyl-[acp] => [Lipoyl-carrier protein E2]-N6-octanoyl-L-lysine. Octanoyl-[acp] + Lipoyl-carrier protein E2 <=> [Lipoyl-carrier protein E2]-N6-octanoyl-L-lysine + Acyl-carrier protein (R12427, EC 2.3.1.181). Catalysed by lipoyl(octanoyl) transferase: lipB (NQU59_07615).
2. [Lipoyl-carrier protein E2]-N6-octanoyl-L-lysine => Enzyme N6-(dihydrolipoyl)lysine. [Lipoyl-carrier protein E2]-N6-octanoyl-L-lysine + [Fe-S] cluster scaffold protein carrying a [4Fe-4S]2+ cluster + 2 S-Adenosyl-L-methionine + 2 Reduced [2Fe-2S] ferredoxin + 8 H+ <=> Enzyme N6-(dihydrolipoyl)lysine + [Fe-S] cluster scaffold protein + 2 Hydrogen sulfide + 4 Fe2+ + 2 L-Methionine + 2 5'-Deoxyadenosine + 2 Oxidized [2Fe-2S] ferredoxin (R12423, EC 2.8.1.8). Catalysed by lipoyl synthase: lipA (NQU59_14515).
3. From the substrate of step 1: Octanoyl-[acp] => [Glycine cleavage system H]-N6-octanoyl-L-lysine. Octanoyl-[acp] + Glycine cleavage system H <=> [Glycine cleavage system H]-N6-octanoyl-L-lysine + Acyl-carrier protein (R12428, EC 2.3.1.181). Catalysed by lipoyl(octanoyl) transferase: lipB.
4. [Glycine cleavage system H]-N6-octanoyl-L-lysine => Dihydrolipoylprotein. [Glycine cleavage system H]-N6-octanoyl-L-lysine + [Fe-S] cluster scaffold protein carrying a [4Fe-4S]2+ cluster + 2 S-Adenosyl-L-methionine + 2 Reduced [2Fe-2S] ferredoxin + 8 H+ <=> Dihydrolipoylprotein + [Fe-S] cluster scaffold protein + 2 Hydrogen sulfide + 4 Fe2+ + 2 L-Methionine + 2 5'-Deoxyadenosine + 2 Oxidized [2Fe-2S] ferredoxin (R12424, EC 2.8.1.8). Catalysed by lipoyl synthase: lipA.

Reaction sequence 10:
1. L-Glutamate => gamma-L-Glutamyl-L-cysteine. ATP + L-Glutamate + L-Cysteine <=> ADP + Orthophosphate + gamma-L-Glutamyl-L-cysteine (R00894, EC 6.3.2.2). Catalysed by glutamate---cysteine ligase: gshA (NQU59_03950).
2. gamma-L-Glutamyl-L-cysteine => Glutathione. ATP + gamma-L-Glutamyl-L-cysteine + Glycine <=> ADP + Orthophosphate + Glutathione (R00497, EC 6.3.2.3). Catalysed by glutathione synthase: gshB (NQU59_04155).

Reaction sequence 11 (genes listed for only part of it):
1. GTP => 2,5-Diamino-6-(5-phospho-D-ribosylamino)pyrimidin-4(3H)-one. GTP + 4 H2O <=> Formate + 2,5-Diamino-6-(5-phospho-D-ribosylamino)pyrimidin-4(3H)-one + 2 Orthophosphate (R00425, EC 3.5.4.25). Catalysed by GTP cyclohydrolase II: ribA (NQU59_05435); 3,4-dihydroxy 2-butanone 4-phosphate synthase / GTP cyclohydrolase II: ribBA (NQU59_03810).
2. 2,5-Diamino-6-(5-phospho-D-ribosylamino)pyrimidin-4(3H)-one => 5-Amino-6-(5'-phosphoribosylamino)uracil. 2,5-Diamino-6-(5-phospho-D-ribosylamino)pyrimidin-4(3H)-one + H2O <=> 5-Amino-6-(5'-phosphoribosylamino)uracil + Ammonia (R03459, EC 3.5.4.26). Catalysed by diaminohydroxyphosphoribosylaminopyrimidine deaminase / 5-amino-6-(5-phosphoribosylamino)uracil reductase: ribD (NQU59_02165).
3. 5-Amino-6-(5'-phosphoribosylamino)uracil => 5-Amino-6-(5'-phospho-D-ribitylamino)uracil. 5-Amino-6-(5'-phospho-D-ribitylamino)uracil + NADP+ <=> 5-Amino-6-(5'-phosphoribosylamino)uracil + NADPH + H+ (R03458, EC 1.1.1.193). Catalysed by diaminohydroxyphosphoribosylaminopyrimidine deaminase / 5-amino-6-(5-phosphoribosylamino)uracil reductase: ribD.
4. 5-Amino-6-(5'-phospho-D-ribitylamino)uracil => 5-Amino-6-(1-D-ribitylamino)uracil. Reaction R07280. No gene is listed for this step.
5. New starting compound: D-Ribulose 5-phosphate => L-3,4-Dihydroxybutan-2-one 4-phosphate. D-Ribulose 5-phosphate <=> L-3,4-Dihydroxybutan-2-one 4-phosphate + Formate (R07281, EC 4.1.99.12). Catalysed by 3,4-dihydroxy 2-butanone 4-phosphate synthase: ribB (NQU59_17730); 3,4-dihydroxy 2-butanone 4-phosphate synthase / GTP cyclohydrolase II: ribBA.
6. 5-Amino-6-(1-D-ribitylamino)uracil + L-3,4-Dihydroxybutan-2-one 4-phosphate => 6,7-Dimethyl-8-(D-ribityl)lumazine. 5-Amino-6-(1-D-ribitylamino)uracil + L-3,4-Dihydroxybutan-2-one 4-phosphate <=> 6,7-Dimethyl-8-(D-ribityl)lumazine + 2 H2O + Orthophosphate (R04457, EC 2.5.1.78). Catalysed by 6,7-dimethyl-8-ribityllumazine synthase: ribE (NQU59_03805).
7. 6,7-Dimethyl-8-(D-ribityl)lumazine => Riboflavin. 2 6,7-Dimethyl-8-(D-ribityl)lumazine <=> Riboflavin + 5-Amino-6-(1-D-ribitylamino)uracil (R00066, EC 2.5.1.9). Catalysed by riboflavin synthase: NQU59_02150.
8. Riboflavin => FMN. ATP + Riboflavin <=> ADP + FMN (R00549, EC 2.7.1.26). Catalysed by riboflavin kinase / FMN adenylyltransferase: ribF (NQU59_03205).
9. FMN => FAD. ATP + FMN <=> Diphosphate + FAD (R00161, EC 2.7.7.2). Catalysed by riboflavin kinase / FMN adenylyltransferase: ribF.

Reaction sequence 12 (genes listed for only part of it):
1. Chorismate <=> 4-Hydroxybenzoate. 4-Hydroxybenzoate + Pyruvate <=> Chorismate (R01302, EC 4.1.3.40). Catalysed by chorismate lyase: NQU59_09015.
2. 4-Hydroxybenzoate + all-trans-Polyprenyl diphosphate => 4-Hydroxy-3-polyprenylbenzoate. all-trans-Polyprenyl diphosphate + 4-Hydroxybenzoate <=> 4-Hydroxy-3-polyprenylbenzoate + Diphosphate (R05000, EC 2.5.1.39). Catalysed by 4-hydroxybenzoate polyprenyltransferase: ubiA (NQU59_09020).
3. 4-Hydroxy-3-polyprenylbenzoate => 2-Polyprenylphenol. Reaction R04985. No gene is listed for this step.
4. 2-Polyprenylphenol => 2-Polyprenyl-6-hydroxyphenol. 2-Polyprenylphenol + NADPH + H+ + Oxygen <=> 2-Polyprenyl-6-hydroxyphenol + NADP+ + H2O (R08768, EC 1.14.13.240). Catalysed by 2-polyprenylphenol 6-hydroxylase: NQU59_08820.
5. 2-Polyprenyl-6-hydroxyphenol => 2-Polyprenyl-6-methoxyphenol. 2-Polyprenyl-6-hydroxyphenol + S-Adenosyl-L-methionine <=> 2-Polyprenyl-6-methoxyphenol + S-Adenosyl-L-homocysteine (R08769, EC 2.1.1.222). Catalysed by 2-polyprenyl-6-hydroxyphenyl methylase / 3-demethylubiquinone-9 3-methyltransferase: ubiG (NQU59_03140), ubiG (NQU59_10335).
6. 2-Polyprenyl-6-methoxyphenol => 2-Methoxy-6-all-trans-polyprenyl-1,4-benzoquinol. 2-Polyprenyl-6-methoxyphenol + Oxygen <=> 2-Methoxy-6-all-trans-polyprenyl-1,4-benzoquinol + H2O (R12658, EC 1.14.13.-). Catalysed by 2-octaprenyl-6-methoxyphenol hydroxylase: ubiH (NQU59_08815).
7. 2-Methoxy-6-all-trans-polyprenyl-1,4-benzoquinol => 5-Methoxy-2-methyl-3-(all-trans-polyprenyl)benzene-1,4-diol. S-Adenosyl-L-methionine + 2-Methoxy-6-all-trans-polyprenyl-1,4-benzoquinol <=> S-Adenosyl-L-homocysteine + 5-Methoxy-2-methyl-3-(all-trans-polyprenyl)benzene-1,4-diol (R09737, EC 2.1.1.201). Catalysed by demethylmenaquinone methyltransferase / 2-methoxy-6-polyprenyl-1,4-benzoquinol methylase: ubiE (NQU59_01560).

The pathway described above: Biosynthesis of cofactors - Acinetobacter colistiniresistens
KEGG pathway acoi01240
Class: Pathway map
